# Teichoic acid biosynthesis - Bacillus subtilis subsp. subtilis RO-NN-1
KEGG pathway bsr00552
Organism: Bacillus subtilis subsp. subtilis RO-NN-1 (Prokaryotes > Bacteria > Bacilli > Bacillus)
Derived from the reference map by orthology, which does not show that the pathway is active here.
Class: Metabolism > Glycan biosynthesis and metabolism

Teichoic acids (TAs) are a class of cell surface glycopolymers found in the cell wall of Gram-positive bacteria. They are anionic polymers consisting of glycerol phosphate (GroP) or ribitol phosphate (RboP) repeat units linked by phosphodiester bonds. There are two types of teichoic acids: wall teichoic acid (WTA), which is attached to peptidoglycan by a disaccharide linkage unit, and lipoteichoic acid (LTA), which is attached to the plasma membrane by the Glc-DAG anchor. The repat units of both WTA and LTA may further be modified by glycosyl residues and/or D-alanine esters, generating structural variations.

## Reactions
* di-trans,poly-cis-Undecaprenyl diphosphate => di-trans,poly-cis-Undecaprenyl phosphate. di-trans,poly-cis-Undecaprenyl diphosphate + H2O <=> di-trans,poly-cis-Undecaprenyl phosphate + Orthophosphate (R05627, EC 3.6.1.27). Catalysed by undecaprenyl-diphosphatase: uppP (I33_3201); undecaprenyl-diphosphatase: I33_3788.
* UDP-N-acetyl-D-glucosamine + di-trans,poly-cis-Undecaprenyl phosphate => beta-GlcNAc-P-undecaprenol. UDP-N-acetyl-D-glucosamine + di-trans,poly-cis-Undecaprenyl phosphate <=> UDP + beta-GlcNAc-P-undecaprenol (R12808). Catalysed by lipoteichoic acid polyisoprenyl-phosphate beta-N-acetylglucosaminyltransferase: I33_0963.
* beta-GlcNAc-P-undecaprenol + Polyglycerolphosphate lipoteichoic acid => (DAG)1 (Glc)2 (GlcNAc)1 (Gro)2 (*)1 (P)2. n beta-GlcNAc-P-undecaprenol + Polyglycerolphosphate lipoteichoic acid <=> n di-trans,poly-cis-Undecaprenyl phosphate + G13185 (R12811). Catalysed by lipoteichoic acid glycosylation protein: I33_0964.
* D-Alanine + (DAG)1 (Glc)2 (GlcNAc)1 (Gro)2 (*)1 (P)2 => (Ala)1 (DAG)1 (Glc)2 (GlcNAc)1 (Gro)2 (*)1 (P)2. ATP + D-Alanine + G13185 <=> AMP + Diphosphate + G13186 (R12812, EC 6.1.1.13). Catalysed by D-alanine--poly(phosphoribitol) ligase subunit 1: dltA (I33_4006); membrane protein involved in D-alanine export: I33_4007; D-alanine transfer protein: I33_4009; D-alanine--poly(phosphoribitol) ligase subunit 2: dltC (I33_4008).
* D-Alanine + (DAG)1 (Gal)2 (Glc)1 (Gro)2 (*)1 (P)2 => (Ala)1 (DAG)1 (Gal)2 (Glc)1 (Gro)2 (*)1 (P)2. ATP + D-Alanine + G13192 <=> AMP + Diphosphate + G13193 (R12904, EC 6.1.1.13). Catalysed by D-alanine--poly(phosphoribitol) ligase subunit 1: dltA; membrane protein involved in D-alanine export: I33_4007; D-alanine transfer protein: I33_4009; D-alanine--poly(phosphoribitol) ligase subunit 2: dltC.
* UDP-N-acetyl-D-glucosamine + di-trans,poly-cis-Undecaprenyl phosphate => N-Acetyl-alpha-D-glucosaminyl-diphospho-ditrans,octacis-undecaprenol. UDP-N-acetyl-D-glucosamine + di-trans,poly-cis-Undecaprenyl phosphate <=> N-Acetyl-alpha-D-glucosaminyl-diphospho-ditrans,octacis-undecaprenol + UMP (R12859, EC 2.7.8.33). Catalysed by UDP-GlcNAc:undecaprenyl-phosphate/decaprenyl-phosphate GlcNAc-1-phosphate transferase: I33_3682.
* N-Acetyl-alpha-D-glucosaminyl-diphospho-ditrans,octacis-undecaprenol + UDP-N-acetyl-D-mannosamine => N-Acetyl-beta-D-mannosaminyl-(1->4)-N-acetyl-alpha-D-glucosaminyl-diphospho-ditrans,octacis-undecaprenol. UDP-N-acetyl-D-mannosamine + N-Acetyl-alpha-D-glucosaminyl-diphospho-ditrans,octacis-undecaprenol <=> N-Acetyl-beta-D-mannosaminyl-(1->4)-N-acetyl-alpha-D-glucosaminyl-diphospho-ditrans,octacis-undecaprenol + UDP (R06129, EC 2.4.1.187). Catalysed by N-acetylglucosaminyldiphosphoundecaprenol N-acetyl-beta-D-mannosaminyltransferase: I33_3704.
* N-Acetyl-beta-D-mannosaminyl-(1->4)-N-acetyl-alpha-D-glucosaminyl-diphospho-ditrans,octacis-undecaprenol + CDP-glycerol => 4-O-[(2R)-1-Glycerophospho]-N-acetyl-beta-D-mannosaminyl-(1->4)-N-acetyl-alpha-D-glucosaminyl-diphospho-ditrans,octacis-undecaprenol. CDP-glycerol + N-Acetyl-beta-D-mannosaminyl-(1->4)-N-acetyl-alpha-D-glucosaminyl-diphospho-ditrans,octacis-undecaprenol <=> CMP + 4-O-[(2R)-1-Glycerophospho]-N-acetyl-beta-D-mannosaminyl-(1->4)-N-acetyl-alpha-D-glucosaminyl-diphospho-ditrans,octacis-undecaprenol (R12860, EC 2.7.8.44). Catalysed by teichoic acid glycerol-phosphate primase: I33_3705.
* CDP-glycerol + 4-O-[(2R)-1-Glycerophospho]-N-acetyl-beta-D-mannosaminyl-(1->4)-N-acetyl-alpha-D-glucosaminyl-diphospho-ditrans,octacis-undecaprenol => PolyGroP-WTA. n CDP-glycerol + 4-O-[(2R)-1-Glycerophospho]-N-acetyl-beta-D-mannosaminyl-(1->4)-N-acetyl-alpha-D-glucosaminyl-diphospho-ditrans,octacis-undecaprenol <=> n CMP + PolyGroP-WTA (R12861, EC 2.7.8.12). Catalysed by CDP-glycerol glycerophosphotransferase: I33_3701.
* PolyGroP-WTA + UDP-D-glucose => alpha-Glycosylated WTA. n UDP-D-glucose + PolyGroP-WTA <=> n UDP + alpha-Glycosylated WTA (R12862, EC 2.4.1.52). Catalysed by poly(glycerol-phosphate) alpha-glucosyltransferase: I33_3702.
* D-Alanine + alpha-Glycosylated WTA => (Ala)1 (Glc)1 (GlcNAc)1 (Gro)2 (ManNAc)1 (*)1 (P)2 (PP-Und)1. ATP + D-Alanine + alpha-Glycosylated WTA <=> AMP + Diphosphate + G13180 (R12863, EC 6.1.1.13). Catalysed by D-alanine--poly(phosphoribitol) ligase subunit 1: dltA; membrane protein involved in D-alanine export: I33_4007; D-alanine transfer protein: I33_4009; D-alanine--poly(phosphoribitol) ligase subunit 2: dltC.
* D-Alanine + beta-Glycosylated WTA => (Ala)1 (Glc)1 (GlcNAc)1 (Gro)1 (ManNAc)1 (Rib-ol)2 (*)1 (P)3 (PP-Und)1. ATP + D-Alanine + beta-Glycosylated WTA <=> AMP + Diphosphate + G13171 (R12867, EC 6.1.1.13). Catalysed by D-alanine--poly(phosphoribitol) ligase subunit 1: dltA; membrane protein involved in D-alanine export: I33_4007; D-alanine transfer protein: I33_4009; D-alanine--poly(phosphoribitol) ligase subunit 2: dltC.
* D-Alanine + alpha-O-GlcNAcylated WTA => (Ala)1 (GlcNAc)2 (Gro)2 (ManNAc)1 (Rib-ol)1 (*)1 (P)3 (PP-Und)1. ATP + D-Alanine + alpha-O-GlcNAcylated WTA <=> AMP + Diphosphate + G13175 (R12871, EC 6.1.1.13). Catalysed by D-alanine--poly(phosphoribitol) ligase subunit 1: dltA; membrane protein involved in D-alanine export: I33_4007; D-alanine transfer protein: I33_4009; D-alanine--poly(phosphoribitol) ligase subunit 2: dltC.
* (GlcNAc)1 (Gro)2 (ManNAc)1 (Rib-ol)1 (*)1 (P)3 (PP-Und)1 + UDP-N-acetyl-D-glucosamine => beta-O-GlcNAcylated WTA. n UDP-N-acetyl-D-glucosamine + G13173 <=> n UDP + beta-O-GlcNAcylated WTA (R12872, EC 2.4.1.355). Catalysed by poly(ribitol-phosphate) beta-N-acetylglucosaminyltransferase: I33_0250.
* D-Alanine + beta-O-GlcNAcylated WTA => (Ala)1 (GlcNAc)2 (Gro)2 (ManNAc)1 (Rib-ol)1 (*)1 (P)3 (PP-Und)1. ATP + D-Alanine + beta-O-GlcNAcylated WTA <=> AMP + Diphosphate + G13177 (R12873, EC 6.1.1.13). Catalysed by D-alanine--poly(phosphoribitol) ligase subunit 1: dltA; membrane protein involved in D-alanine export: I33_4007; D-alanine transfer protein: I33_4009; D-alanine--poly(phosphoribitol) ligase subunit 2: dltC.
* D-Alanine + (GlcNAc)2 (Gro)2 (ManNAc)1 (Rib-ol)1 (*)1 (P)3 (PP-Und)1 => (Ala)1 (GlcNAc)2 (Gro)2 (ManNAc)1 (Rib-ol)1 (*)1 (P)3 (PP-Und)1. ATP + D-Alanine + G13178 <=> AMP + Diphosphate + G13179 (R12875, EC 6.1.1.13). Catalysed by D-alanine--poly(phosphoribitol) ligase subunit 1: dltA; membrane protein involved in D-alanine export: I33_4007; D-alanine transfer protein: I33_4009; D-alanine--poly(phosphoribitol) ligase subunit 2: dltC.
* UDP-D-glucose + 1,2-Diacyl-sn-glycerol => beta-Glc-DAG. UDP-D-glucose + 1,2-Diacyl-sn-glycerol <=> UDP + beta-Glc-DAG (R12898, EC 2.4.1.315). Catalysed by processive 1,2-diacylglycerol beta-glucosyltransferase: I33_2251.
* UDP-D-glucose + beta-Glc-DAG => Glc2-DAG. UDP-D-glucose + beta-Glc-DAG <=> UDP + Glc2-DAG (R12899, EC 2.4.1.315). Catalysed by processive 1,2-diacylglycerol beta-glucosyltransferase: I33_2251.
* Phosphatidylglycerol + Glc2-DAG => GroP-Glc2DAG. Phosphatidylglycerol + Glc2-DAG <=> 1,2-Diacyl-sn-glycerol + GroP-Glc2DAG (R12900, EC 2.7.8.20). Catalysed by lipoteichoic acid synthase: I33_0818, I33_0869, I33_2566, I33_3454.
* Phosphatidylglycerol + GroP-Glc2DAG => Polyglycerolphosphate lipoteichoic acid. n Phosphatidylglycerol + GroP-Glc2DAG <=> n 1,2-Diacyl-sn-glycerol + Polyglycerolphosphate lipoteichoic acid (R12901). Catalysed by lipoteichoic acid synthase: I33_0818, I33_0869, I33_2566, I33_3454.
* Phosphatidylglycerol + GroP-Gal-Glc-DAG => Polyglycerolphosphate lipoteichoic acid. n Phosphatidylglycerol + GroP-Gal-Glc-DAG <=> n 1,2-Diacyl-sn-glycerol + Polyglycerolphosphate lipoteichoic acid (R12813). Catalysed by lipoteichoic acid synthase: I33_0818, I33_0869, I33_2566, I33_3454.

## Other genes on the map
* I33_0601: membrane-bound protein LytR [K01005; EC 2.7.8.-]
* I33_3695: membrane-bound protein LytR [K01005; EC 2.7.8.-]
* I33_3681: YvhJ [K01005; EC 2.7.8.-]
* I33_3713: YwtF [K01005; EC 2.7.8.-]

## Compounds on the reference map, across all species
UDP-N-acetyl-alpha-D-glucosamine; Choline; D-Alanine; CDP-choline; Phosphatidylglycerol; CDP-glycerol; Choline phosphate; 1,2-Diacyl-sn-glycerol; CDP-ribitol; di-trans,poly-cis-Undecaprenyl diphosphate; UDP-2-acetamido-4-dehydro-2,6-dideoxyglucose; di-trans,poly-cis-Undecaprenyl phosphate; N-Acetyl-beta-D-mannosaminyl-(1->4)-N-acetyl-alpha-D-glucosaminyl-diphospho-ditrans,octacis-undecaprenol; UDP-D-glucose; UDP-D-galactose; UDP-N-acetyl-D-glucosamine; UDP-N-acetyl-D-galactosamine; UDP-N-acetyl-D-mannosamine; beta-GlcNAc-P-undecaprenol; N-Acetyl-alpha-D-glucosaminyl-diphospho-ditrans,octacis-undecaprenol; 4-O-[(2R)-1-Glycerophospho]-N-acetyl-beta-D-mannosaminyl-(1->4)-N-acetyl-alpha-D-glucosaminyl-diphospho-ditrans,octacis-undecaprenol; PolyGroP-WTA; alpha-Glycosylated WTA; Und-PP-GlcNAc-ManNAc-GroP-RboP; PolyRboP-WTA; beta-Glycosylated WTA; (Ala)1 (Glc)1 (GlcNAc)1 (Gro)1 (ManNAc)1 (Rib-ol)2 (*)1 (P)3 (PP-Und)1; (GlcNAc)1 (Gro)2 (ManNAc)1 (P)2 (PP-Und)1; (GlcNAc)1 (Gro)2 (ManNAc)1 (Rib-ol)1 (*)1 (P)3 (PP-Und)1; alpha-O-GlcNAcylated WTA; (Ala)1 (GlcNAc)2 (Gro)2 (ManNAc)1 (Rib-ol)1 (*)1 (P)3 (PP-Und)1; beta-O-GlcNAcylated WTA; (Ala)1 (GlcNAc)2 (Gro)2 (ManNAc)1 (Rib-ol)1 (*)1 (P)3 (PP-Und)1; (GlcNAc)2 (Gro)2 (ManNAc)1 (Rib-ol)1 (*)1 (P)3 (PP-Und)1; (Ala)1 (GlcNAc)2 (Gro)2 (ManNAc)1 (Rib-ol)1 (*)1 (P)3 (PP-Und)1; (Ala)1 (Glc)1 (GlcNAc)1 (Gro)2 (ManNAc)1 (*)1 (P)2 (PP-Und)1; beta-Glc-DAG; Glc2-DAG; GroP-Glc2DAG; Polyglycerolphosphate lipoteichoic acid; (DAG)1 (Glc)2 (GlcNAc)1 (Gro)2 (*)1 (P)2; (Ala)1 (DAG)1 (Glc)2 (GlcNAc)1 (Gro)2 (*)1 (P)2; alpha-Glc-DAG; GalGlc-DAG; GroP-Gal-Glc-DAG; Polyglycerolphosphate lipoteichoic acid; Und-P-Gal; (DAG)1 (Gal)2 (Glc)1 (Gro)2 (*)1 (P)2; (Ala)1 (DAG)1 (Gal)2 (Glc)1 (Gro)2 (*)1 (P)2; UDP-AATGal; (FucNAc4N)1 (PP-Und)1; (FucNAc4N)1 (Glc)1 (PP-Und)1; (FucNAc4N)1 (Glc)1 (Rib-ol)1 (P)1 (PP-Und)1; (FucNAc4N)1 (GalNAc)1 (Glc)1 (Rib-ol)1 (P)1 (PP-Und)1; (FucNAc4N)1 (GalNAc)2 (Glc)1 (Rib-ol)1 (P)1 (PP-Und)1; (Cho)1 (FucNAc4N)1 (GalNAc)2 (Glc)1 (Rib-ol)1 (P)2 (PP-Und)1; (Cho)2 (FucNAc4N)1 (GalNAc)2 (Glc)1 (Rib-ol)1 (P)3 (PP-Und)1; (Cho)4 (FucNAc4N)2 (GalNAc)4 (Glc)2 (Rib-ol)2 (*)1 (P)6 (PP-Und)1; (Cho)4 (DAG)1 (FucNAc4N)2 (GalNAc)4 (Glc)3 (Rib-ol)2 (*)1 (P)6

## Related pathways
* Glycerolipid metabolism; Terpenoid backbone biosynthesis
